De Novo Triacylglycerol Biosynthesis TG(8:0/a-21:0/21:0) (SMP0037469, PW038372)

Organism: Homo sapiens
Category: Metabolic

Summary
A triglyceride (TG, triacylglycerol, TAG, or triacylglyceride) is an ester derived from glycerol and three fatty acids. Triglycerides are the main constituents of body fat in humans and other animals, as well as vegetable fat. They are also present in the blood to enable the bidirectional transference of adipose fat and blood glucose from the liver, and are a major component of human skin oils. (Wikipedia) De novo biosynthesis of triglycerides is also known as the phosphatidic acid pathway, and it is mainly associated with the liver and adipose tissue. All membrane-localized enzymes are coloured dark green in the image. First, dihydroxyacetone phosphate (or glycerone phosphate) from glycolysis is used by the cytosolic enzyme glycerol-3-phosphate dehydrogenase [NAD(+)] to synthesize sn-glycerol 3-phosphate. Second, the mitochondrial outer membrane enzyme glycerol-3-phosphate acyltransferase esterifies an acyl-group to the sn-1 position of sn-glycerol 3-phosphate to form 1-acyl-sn-glycerol 3-phosphate (lysophosphatidic acid or LPA). The next three steps are localized to the endoplasmic reticulum membrane. The enzyme 1-acyl-sn-glycerol-3-phosphate acyltransferase converts LPA into phosphatidic acid (1,2-diacyl-sn-glycerol 3-phosphate) by esterifying an acyl-group to the sn-2 position of the glycerol backbone. Next, magnesium-dependent phosphatidate phosphatase catalyzes the conversion of phosphatidic acid into diacylglycerol. Last, the enzyme diacylglycerol O-acyltransferase synthesizes triacylglycerol from diacylglycerol and a fatty acyl-CoA.

Proteins
Glycerol-3-phosphate acyltransferase 1, mitochondrial (GPAM, Q9HCL2); Glycerol-3-phosphate dehydrogenase [NAD(+)], cytoplasmic (GPD1, P21695); 1-acyl-sn-glycerol-3-phosphate acyltransferase alpha (AGPAT1, Q99943); Diacylglycerol O-acyltransferase 1 (DGAT1, O75907); Phosphatidate phosphatase LPIN1 (LPIN1, Q14693)

Metabolites
Anteisoheneicosanoyl-CoA; Coenzyme A; DG(8:0/a-21:0/0:0); Dihydroxyacetone phosphate; Glycerol 3-phosphate; Heneicosanoyl-CoA; Hydrogen Ion; LPA(8:0/0:0); NAD; NADH; Octanoyl-CoA; PA(8:0/a-21:0); Phosphate; TG(8:0/a-21:0/21:0); Water

Reactions
1. NADH + Dihydroxyacetone phosphate + Hydrogen Ion => NAD + Glycerol 3-phosphate; catalyst: Glycerol-3-phosphate dehydrogenase [NAD(+)], cytoplasmic (GPD1)
2. Octanoyl-CoA + Glycerol 3-phosphate => Coenzyme A + LPA(8:0/0:0); catalyst: Glycerol-3-phosphate acyltransferase 1, mitochondrial (GPAM)
3. LPA(8:0/0:0) + Anteisoheneicosanoyl-CoA => Coenzyme A + PA(8:0/a-21:0); catalyst: 1-acyl-sn-glycerol-3-phosphate acyltransferase alpha (AGPAT1)
4. Water + PA(8:0/a-21:0) => DG(8:0/a-21:0/0:0) + Phosphate; catalyst: Phosphatidate phosphatase LPIN1 (LPIN1)
5. Heneicosanoyl-CoA + DG(8:0/a-21:0/0:0) => Coenzyme A + TG(8:0/a-21:0/21:0); catalyst: Diacylglycerol O-acyltransferase 1 (DGAT1)

Linked pathways
Glycolysis via Dihydroxyacetone phosphate

References
PMID 18238778, PMID 21873652, PMID 16214399, PMID 8944226, PMID 24549054, PMID 7772607, PMID 14702039, PMID 17974005